Vitamin B6 metabolism in Helicobacter pylori 26695
Subsystem of AGORA 1.03 Helicobacter pylori 26695, a genome-scale metabolic model of Helicobacter pylori 26695. It holds 10 reactions and 6 genes.

1. Erythrose 4-phosphate dehydrogenase (E4PD), EC 1.2.1.72
   D-Erythrose 4-phosphate + Water + Nicotinamide adenine dinucleotide ⇌ 4-Phospho-D-erythronate + 2 proton + Nicotinamide adenine dinucleotide - reduced  (cytosol)
   Genes: 85962.8.peg.1409 or 85962.8.peg.957

2. O-Phospho-4-hydroxy-L-threonine:2-oxoglutarate aminotransferase (OHPBAT), EC 2.6.1.52
   L-glutamate(1-) + 2-Oxo-3-hydroxy-4-phosphobutanoate ⇌ 2-Oxoglutarate + O-Phospho-4-hydroxy-L-threonine  (cytosol)
   Genes: 85962.8.peg.768

3. 4-Hydroxy-L-threonine synthase (4HTHRS), EC 4.2.3, 4.2.3.1
   Water + O-Phospho-4-hydroxy-L-threonine → 4-Hydroxy-L-threonine + hydrogenphosphate  (cytosol)
   Genes: 85962.8.peg.103

4. NAD-dependent threonine 4-phosphate dehydrogenase (PHTHRDH)
   Nicotinamide adenine dinucleotide + O-Phospho-4-hydroxy-L-threonine ⇌ 2-Amino-3-oxo-4-phosphonooxybutyrate + proton + Nicotinamide adenine dinucleotide - reduced  (cytosol)
   Genes: 85962.8.peg.1664

5. 4-hydroxythreonine-4-phosphate dehydrogenase (AMOPBHL)
   2-Amino-3-oxo-4-phosphonooxybutyrate + proton → 3-Amino-2-oxopropyl phosphate + carbon dioxide  (cytosol)

6. pyridoxine 5-phosphate synthase (PDX5PSYN)
   3-Amino-2-oxopropyl phosphate + 1-deoxy-D-xylulose 5-phosphate → 2 Water + proton + Pyridoxine 5-phosphate + hydrogenphosphate  (cytosol)
   Genes: 85962.8.peg.1663

7. Pyridoxine 5-Phosphate Oxidase (PDX5PO)
   O2 + Pyridoxine 5-phosphate → Hydrogen peroxide + Pyridoxal 5-phosphate  (cytosol)

8. pyridoxine 5-phosphate oxidase (anaerboic (PDX5PO2)
   Nicotinamide adenine dinucleotide + Pyridoxine 5-phosphate → proton + Nicotinamide adenine dinucleotide - reduced + Pyridoxal 5-phosphate  (cytosol)

9. Pyridoxal Kinase (PYDXK), EC 2.7.1.35
   ATP + Pyridoxal → ADP + proton + Pyridoxal 5-phosphate  (cytosol)

10. Pyridoxine Kinase (PYDXNK), EC 2.7.1.35
   ATP + Pyridoxine → ADP + proton + Pyridoxine 5-phosphate  (cytosol)

Genes: 85962.8.peg.103, 85962.8.peg.1409, 85962.8.peg.957, 85962.8.peg.768, 85962.8.peg.1663, 85962.8.peg.1664